One subsystem of SRR9275428.asm1 (Gibbons-Lab/2021_microbiome_course_data), a genome-scale metabolic model of an organism or community that the file does not name: 13 reactions and 12 genes.
The model file names no subsystems; reactions are grouped by the subsystem or pathway that their identifiers have in BiGG, VMH, KEGG or MetaCyc, so a group may be only a fragment of its pathway.

1. Beta-glucosidase, EC 3.2.1.21, 3.2.1.74
   Cellobiose + H2O ⇌ 2 D-Glucose  (cytosol)
   Genes: k141_47_15 or k141_47_26

2. Maltose 6  phosphate glucosidase, EC 3.2.1.122
   H2O + Maltose 6'-phosphate ⇌ D-Glucose 6-phosphate + D-Glucose  (cytosol)

3. FFSD_2
   H2O + Sucrose 6-phosphate → Beta-D-fructose + D-Glucose 6-phosphate  (cytosol)
   Genes: k141_13_24

4. Glycogen synthase  ADPGlc   4 units
   4 ADPglucose → 4 ADP + Glycogen 4 units linear glucan + 4 H+  (cytosol)

5. 1 4 alpha glucan branching enzyme  glyg4n   bglyg4n
   Glycogen 4 units linear glucan → Branching glycogen 4 units  (cytosol)
   Genes: k141_36_43

6. Glycogen phosphorylase  4 units
   Branching glycogen 4 units + 4 Phosphate → 4 D-Glucose 1-phosphate  (cytosol)
   Genes: k141_1_43

7. Glycogen debranching enzyme  bglyg4n   glyg4n
   Branching glycogen 4 units → Glycogen 4 units linear glucan  (cytosol)
   Genes: k141_36_25

8. Glycogen phosphorylase  4 units
   Glycogen 4 units linear glucan + 4 Phosphate → 4 D-Glucose 1-phosphate  (cytosol)
   Genes: k141_1_43

9. Isoamylase
   Branching glycogen 4 units + H2O → Maltotetraose  (cytosol)
   Genes: k141_36_25

10. RXN-12960
   ATP + Maltose ⇌ ADP + H+ + Alpha-maltose 1-phosphate  (cytosol)
   Genes: k141_20_59

11. Maltosyltransferase  4 units specific
   2 Alpha-maltose 1-phosphate → Glycogen 4 units linear glucan + 2 Phosphate  (cytosol)
   Genes: k141_19_34

12. Alpha glucosidase, EC 3.2.1.20
   H2O + Maltose → 2 D-Glucose  (cytosol)
   Genes: k141_13_71 or k141_9_3 or k141_9_5

13. MNXR86162
   Maltose + Phosphate → H2O + Maltose 6'-phosphate  (cytosol)
   Genes: k141_1_11

Genes: k141_47_15, k141_47_26, k141_13_24, k141_36_43, k141_1_43, k141_36_25, k141_20_59, k141_13_71, k141_9_3, k141_9_5, k141_19_34, k141_1_11

Subsystem: Starch and sucrose metabolism